Lactobacillus salivarius strain JCM 1042 (Tjmoutinho/Lactobacillus): Fatty acid biosynthesis
Organism: Ligilactobacillus salivarius
18 reactions and 5 genes.
The model file names no subsystems; reactions are grouped by the subsystem or pathway that their identifiers have in BiGG, VMH, KEGG or MetaCyc, so a group may be only a fragment of its pathway.

reaction | equation | compartment | EC | gene rule | PMID
rxn05324_c: Dodecanoyl-[acyl-carrier protein]:malonyl-CoA C-acyltransferase(decarboxylating, oxoacyl- and enoyl-reducing) | NADH + 2 H+ + (2E)-Dodecenoyl-[acp] -> NAD + Dodecanoyl-ACP | cytosol | 1.3.1.9, 2.3.1.86 | 1624__SBML_DOT6SBML_DOT__peg_._135 | -
rxn05345_c: dodecanoyl-[acyl-carrier-protein]:malonyl-[acyl-carrier-protein] C-acyltransferase (decarboxylating) | Dodecanoyl-ACP + Malonyl-acyl-carrierprotein- -> CO2 + 3-oxotetradecanoyl-acp + ACP | cytosol | 2.3.1.179, 2.3.1.180, 2.3.1.41 | (1624__SBML_DOT6SBML_DOT__peg_._125 or 1624__SBML_DOT6SBML_DOT__peg_._848) and 1624__SBML_DOT6SBML_DOT__peg_._129 | -
rxn05458_c: [Acyl-carrier-protein] acetyltransferase | CoA + H+ + hexadecanoyl-acp <-> Palmitoyl-CoA + ACP | cytosol | - | 1624__SBML_DOT6SBML_DOT__peg_._127 | -
rxn05465_c: Malonyl-CoA:[acyl-carrier-protein] S-malonyltransferase | H+ + Malonyl-CoA + ACP <-> CoA + Malonyl-acyl-carrierprotein- | cytosol | 2.3.1.39, 2.3.1.85, 2.3.1.86 | 1624__SBML_DOT6SBML_DOT__peg_._127 | -
rxn05346_c: butyryl-[acyl-carrier protein]:malonyl-[acyl-carrier-protein] C-acyltransferase (decarboxylating) | Butyryl-ACP + Malonyl-acyl-carrierprotein- -> CO2 + 3-Oxohexanoyl-[acp] + ACP | cytosol | 2.3.1.179, 2.3.1.180, 2.3.1.41 | (1624__SBML_DOT6SBML_DOT__peg_._125 or 1624__SBML_DOT6SBML_DOT__peg_._848) and 1624__SBML_DOT6SBML_DOT__peg_._129 | -
rxn05349_c: acetyl-CoA:[acyl-carrier-protein] S-acetyltransferase | Acetyl-CoA + ACP <-> CoA + Acetyl-ACP | cytosol | 2.3.1.179, 2.3.1.180, 2.3.1.38 | (1624__SBML_DOT6SBML_DOT__peg_._125 or 1624__SBML_DOT6SBML_DOT__peg_._848) and 1624__SBML_DOT6SBML_DOT__peg_._129 | -
rxn05347_c: Acyl-[acyl-carrier-protein]:malonyl-[acyl-carrier-protein] C-acyltransferase (decarboxylating) | Malonyl-acyl-carrierprotein- + Acetyl-ACP -> CO2 + Acetoacetyl-ACP + ACP | cytosol | 2.3.1.179, 2.3.1.180, 2.3.1.41 | (1624__SBML_DOT6SBML_DOT__peg_._125 or 1624__SBML_DOT6SBML_DOT__peg_._848) and 1624__SBML_DOT6SBML_DOT__peg_._129 | -
rxn05350_c: hexanoyl-[acyl-carrier protein]:malonyl-[acyl-carrier-protein] C-acyltransferase (decarboxylating) | H+ + Hexanoyl-ACP + Malonyl-acyl-carrierprotein- -> CO2 + 3-oxooctanoyl-acp + ACP | cytosol | 2.3.1.179, 2.3.1.180, 2.3.1.41 | (1624__SBML_DOT6SBML_DOT__peg_._125 or 1624__SBML_DOT6SBML_DOT__peg_._848) and 1624__SBML_DOT6SBML_DOT__peg_._129 | -
rxn05348_c: Decanoyl-[acyl-carrier protein]:malonyl-[acyl-carrier-protein] C-acyltransferase (decarboxylating) | Decanoyl-ACP + Malonyl-acyl-carrierprotein- -> CO2 + 3-oxododecanoyl-acp + ACP | cytosol | 2.3.1.179, 2.3.1.180, 2.3.1.41 | (1624__SBML_DOT6SBML_DOT__peg_._125 or 1624__SBML_DOT6SBML_DOT__peg_._848) and 1624__SBML_DOT6SBML_DOT__peg_._129 | -
rxn05344_c: Tetradecanoyl-[acyl-carrier protein]:malonyl-[acyl-carrier-protein] C-acyltransferase (decarboxylating) | Myristoyl-ACP + Malonyl-acyl-carrierprotein- -> CO2 + 3-oxohexadecanoyl-acp + ACP | cytosol | 2.3.1.179, 2.3.1.180, 2.3.1.41 | (1624__SBML_DOT6SBML_DOT__peg_._125 or 1624__SBML_DOT6SBML_DOT__peg_._848) and 1624__SBML_DOT6SBML_DOT__peg_._129 | -
rxn05343_c: Octanoyl-[acyl-carrier protein]:malonyl-[acyl-carrier-protein] C-acyltransferase (decarboxylating) | Octanoyl-ACP + Malonyl-acyl-carrierprotein- -> CO2 + 3-oxodecanoyl-acp + ACP | cytosol | 2.3.1.179, 2.3.1.180, 2.3.1.41 | (1624__SBML_DOT6SBML_DOT__peg_._125 or 1624__SBML_DOT6SBML_DOT__peg_._848) and 1624__SBML_DOT6SBML_DOT__peg_._129 | -
rxn05327_c: Decanoyl-[acyl-carrier protein]:malonyl-CoA C-acyltransferase(decarboxylating, oxoacyl- and enoyl-reducing) | NADH + 2 H+ + (2E)-Decenoyl-[acp] -> NAD + Decanoyl-ACP | cytosol | 1.3.1.9, 2.3.1.86 | 1624__SBML_DOT6SBML_DOT__peg_._135 | -
rxn05322_c: Butyryl-[acyl-carrier protein]:malonyl-CoA C-acyltransferase(decarboxylating, oxoacyl- and enoyl-reducing) | NADH + 2 H+ + But-2-enoyl-[acyl-carrier protein] -> NAD + Butyryl-ACP | cytosol | 1.3.1.9, 2.3.1.86 | 1624__SBML_DOT6SBML_DOT__peg_._135 | -
rxn07579_c: rxn07579 | NADH + H+ + (2E)-Octadecenoyl-[acp] <-> NAD + Stearoyl-[acyl-carrier protein] | cytosol | 1.3.1.-, 1.3.1.9 | 1624__SBML_DOT6SBML_DOT__peg_._135 | -
rxn05325_c: Octanoyl-[acyl-carrier protein]:malonyl-CoA C-acyltransferase(decarboxylating, oxoacyl- and enoyl-reducing) | NADH + H+ + (2E)-Octenoyl-[acp] -> NAD + Octanoyl-ACP | cytosol | 1.3.1.9, 2.3.1.86 | 1624__SBML_DOT6SBML_DOT__peg_._135 | -
rxn05328_c: Hexadecanoyl-[acyl-carrier protein]:malonyl-CoA C-acyltransferase(decarboxylating, oxoacyl- and enoyl-reducing) | NADH + H+ + (2E)-Hexadecenoyl-[acp] -> NAD + hexadecanoyl-acp | cytosol | 1.3.1.9, 2.3.1.86 | 1624__SBML_DOT6SBML_DOT__peg_._135 | -
rxn05323_c: Tetradecanoyl-[acyl-carrier protein]:malonyl-CoA C-acyltransferase(decarboxylating, oxoacyl- and enoyl-reducing) | NADH + 2 H+ + (2E)-Tetradecenoyl-[acp] -> NAD + Myristoyl-ACP | cytosol | 1.3.1.9, 2.3.1.86 | 1624__SBML_DOT6SBML_DOT__peg_._135 | -
rxn05326_c: Hexanoyl-[acyl-carrier protein]:malonyl-CoA C-acyltransferase(decarboxylating, oxoacyl- and enoyl-reducing) | NADH + H+ + (2E)-Hexenoyl-[acp] -> NAD + Hexanoyl-ACP | cytosol | 1.3.1.9, 2.3.1.86 | 1624__SBML_DOT6SBML_DOT__peg_._135 | -

Genes: 1624__SBML_DOT6SBML_DOT__peg_._125, 1624__SBML_DOT6SBML_DOT__peg_._848, 1624__SBML_DOT6SBML_DOT__peg_._129, 1624__SBML_DOT6SBML_DOT__peg_._135, 1624__SBML_DOT6SBML_DOT__peg_._127